Exopolysaccharide biosynthesis - Psychrobacter sp. P2G3
KEGG pathway pspg00543
Organism: Psychrobacter sp. P2G3 (Prokaryotes > Bacteria > other Gammaproteobacteria > Psychrobacter)
Projected from a reference pathway through KEGG orthologs, so not all of it need apply to this organism.
Class: Metabolism > Glycan biosynthesis and metabolism

[Genes]
* AK823_06650: serine acetyltransferase [K00640; EC 2.3.1.30]
